Terpenoid backbone biosynthesis in Ruminiclostridium nov ERR2221177
Subsystem of AGORA2 Ruminiclostridium nov ERR2221177, a genome-scale metabolic model of Ruminiclostridium nov ERR2221177, version 2.01. It holds 11 reactions and 8 genes.

reaction | equation | compartment | EC | gene rule | PMID
1-deoxy-D-xylulose 5-phosphate synthase | Glyceraldehyde 3-phosphate + H+ + Pyruvate => CO2 + 1-deoxy-D-xylulose 5-phosphate | cytosol | 4.1.3.37 | ERR2221177.contigs.RAST.CDS.867 or ERR2221177.contigs.RAST.CDS.2313 | -
1-deoxy-D-xylulose reductoisomerase, reversible | 1-deoxy-D-xylulose 5-phosphate + H+ + NADPH <=> 2-C-methyl-D-erythritol 4-phosphate + NADP+ | cytosol | 1.1.1.267 | ERR2221177.contigs.RAST.CDS.1485 | -
2-C-methyl-D-erythritol 4-phosphate cytidylyltransferase | 2-C-methyl-D-erythritol 4-phosphate + CTP + H+ => 4-(cytidine 5-diphospho)-2-C-methyl-D-erythritol + Diphosphate | cytosol | 2.7.7.60 | ERR2221177.contigs.RAST.CDS.1033 | -
4-(cytidine 5-diphospho)-2-C-methyl-D-erythritol kinase | 4-(cytidine 5-diphospho)-2-C-methyl-D-erythritol + ATP => 2-phospho-4-(cytidine 5-diphospho)-2-C-methyl-D-erythritol + ADP + H+ | cytosol | 2.7.1.148 | ERR2221177.contigs.RAST.CDS.935 | -
2-C-methyl-D-erythritol 2,4-cyclodiphosphate synthase | 2-phospho-4-(cytidine 5-diphospho)-2-C-methyl-D-erythritol => 2-C-methyl-D-erythritol 2,4-cyclodiphosphate + CMP | cytosol | 4.6.1.12 | ERR2221177.contigs.RAST.CDS.1032 | -
2C-methyl-D-erythritol 2,4 cyclodiphosphate dehydratase | 2-C-methyl-D-erythritol 2,4-cyclodiphosphate + NADH => 1-hydroxy-2-methyl-2-(E)-butenyl 4-diphosphate + H2O + NAD+ | cytosol | 1.17.7.1 | ERR2221177.contigs.RAST.CDS.1483 | -
1-hydroxy-2-methyl-2-(E)-butenyl 4-diphosphate reductase (dmpp) | 1-hydroxy-2-methyl-2-(E)-butenyl 4-diphosphate + H+ + NADH => Dimethylallyl diphosphate + H2O + NAD+ | cytosol | 1.17.1.2 | - | -
geranylgeranyltranstransferase | 2-trans,6-trans,10-trans-geranylgeranyl diphosphate(3-) + Isopentenyl diphosphate => all-trans-Pentaprenyl diphosphate + Diphosphate | cytosol | 2.5.1.81 | ERR2221177.contigs.RAST.CDS.670 | -
trans-pentaprenyltranstransferase | Isopentenyl diphosphate + all-trans-Pentaprenyl diphosphate => all-trans-Hexaprenyl diphosphate + Diphosphate | cytosol | 2.5.1.90 | ERR2221177.contigs.RAST.CDS.670 | -
trans-hexaprenyltranstransferase | all-trans-Hexaprenyl diphosphate + Isopentenyl diphosphate => all-trans-Heptaprenyl diphosphate + Diphosphate | cytosol | 2.5.1.30 | unknown gene and ERR2221177.contigs.RAST.CDS.670 | -
all-trans-Heptaprenyltransferase | all-trans-Heptaprenyl diphosphate + Isopentenyl diphosphate => all-trans-Octaprenyl diphosphate + Diphosphate | cytosol | 2.5.1.90 | - | -

Genes: ERR2221177.contigs.RAST.CDS.935, ERR2221177.contigs.RAST.CDS.1485, ERR2221177.contigs.RAST.CDS.867, ERR2221177.contigs.RAST.CDS.2313, ERR2221177.contigs.RAST.CDS.670, ERR2221177.contigs.RAST.CDS.1483, ERR2221177.contigs.RAST.CDS.1032, ERR2221177.contigs.RAST.CDS.1033